One subsystem of Path2Models BMID000000142007, a genome-scale metabolic model of Propionibacterium acnes TypeIA2 P.acn31: 19 reactions and 35 genes.
The model assigns no subsystems; reactions are grouped by the KEGG pathway of their KEGG reaction, so a group may be only a fragment of its pathway. Arrows are two-way because the pipeline did not curate directions.

1. D-fructose-1,6-bisphosphate D-glyceraldehyde-3-phosphate-lyase (glycerone-phosphate-forming), EC 4.1.2.13
   D-fructofuranose 1,6-bisphosphate(4-) ⇌ D-glyceraldehyde 3-phosphate + glycerone phosphate  (intracellular)
   Genes: TIA2EST36_09820 or TIA2EST36_09885 or MetaCyc_GJUU_1966_MONOMER or MetaCyc_GJUU_1977_MONOMER
   KEGG R01068, R01070

2. D-glyceraldehyde-3-phosphate aldose-ketose-isomerase, EC 5.3.1.1
   glycerone phosphate ⇌ D-glyceraldehyde 3-phosphate  (intracellular)
   Genes: TIA2EST36_04085 or MetaCyc_GJUU_809_MONOMER
   KEGG R01015

3. D-Fructose 1-phosphate D-glyceraldehyde-3-phosphate-lyase, EC 4.1.2.13
   D-glyceraldehyde + glycerone phosphate ⇌ D-fructofuranose 1-phosphate(2-)  (intracellular)
   Genes: TIA2EST36_09820 or TIA2EST36_09885 or MetaCyc_GJUU_1966_MONOMER
   KEGG R02568

4. Protein-N(pai)-phosphohistidine:sugar N(pai)-phosphotransferase, EC 2.7.1.69
   2 H(+) + Protein histidine + D-fructofuranose 1-phosphate(2-) ⇌ beta-D-fructofuranose + Protein N(pi)-phospho-L-histidine  (intracellular)
   Genes: TIA2EST36_00730 or TIA2EST36_10920
   KEGG R03232

5. Protein-N(pai)-phosphohistidine:sugar N(pai)-phosphotransferase, EC 2.7.1.69
   2 H(+) + Protein histidine + D-sorbitol-6-phosphate ⇌ D-mannitol + Protein N(pi)-phospho-L-histidine  (intracellular)
   Genes: TIA2EST36_04550
   KEGG R02704

6. Protein-N(pai)-phosphohistidine:sugar N(pai)-phosphotransferase, EC 2.7.1.69
   2 H(+) + D-glucitol 6-phosphate + Protein histidine ⇌ D-glucitol + Protein N(pi)-phospho-L-histidine  (intracellular)
   Genes: TIA2EST36_01770 or TIA2EST36_07425 or TIA2EST36_07430 or TIA2EST36_07435
   KEGG R05820

7. ATP:D-fructose 1-phosphotransferase, EC 2.7.1.3
   H(+) + ADP + D-fructofuranose 1-phosphate(2-) ⇌ beta-D-fructofuranose + ATP  (intracellular)
   Genes: TIA2EST36_00730 or TIA2EST36_10920
   KEGG R00866

8. ATP:D-fructose-1-phosphate 6-phosphotransferase, EC 2.7.1.56
   H(+) + D-fructofuranose 1,6-bisphosphate(4-) + ADP ⇌ ATP + D-fructofuranose 1-phosphate(2-)  (intracellular)
   Genes: MetaCyc_GJUU_88_MONOMER or MetaCyc_GJUU_143_MONOMER
   KEGG R02071

9. L-Fuculose-1-phosphate lactaldehyde-lyase, EC 4.1.2.17
   (S)-lactaldehyde + glycerone phosphate ⇌ L-fuculose 1-phosphate(2-)  (intracellular)
   Genes: MetaCyc_GJUU_864_MONOMER
   KEGG R02262

10. ATP:L-fuculose 1-phosphotransferase, EC 2.7.1.51
   H(+) + L-fuculose 1-phosphate(2-) + ADP ⇌ L-fuculose + ATP  (intracellular)
   Genes: MetaCyc_GJUU_2268_MONOMER
   KEGG R03241

11. L-fucose aldose-ketose-isomerase, EC 5.3.1.25, 5.3.1.3
   L-fuculose ⇌ L-fucose  (intracellular)
   Genes: TIA2EST36_03045 or TIA2EST36_03050 or MetaCyc_GJUU_605_MONOMER or MetaCyc_GJUU_606_MONOMER
   KEGG R03163

12. ATP:D-fructose-6-phosphate 1-phosphotransferase, EC 2.7.1.11
   H(+) + D-fructofuranose 1,6-bisphosphate(4-) + ADP ⇌ ATP + beta-D-fructofuranose 6-phosphate(2-)  (intracellular)
   Genes: TIA2EST36_00455 or TIA2EST36_00735 or TIA2EST36_11085 or MetaCyc_GJUU_88_MONOMER or MetaCyc_GJUU_2214_MONOMER
   KEGG R00756, R04779

13. D-mannose-6-phosphate aldose-ketose-isomerase, EC 5.3.1.8
   beta-D-fructofuranose 6-phosphate(2-) ⇌ D-mannopyranose 6-phosphate(2-)  (intracellular)
   Genes: TIA2EST36_00050 or TIA2EST36_02205 or MetaCyc_GJUU_8_MONOMER or MetaCyc_GJUU_434_MONOMER
   KEGG R00772, R01819

14. D-mannose 6-phosphate 1,6-phosphomutase, EC 5.4.2.8
   alpha-D-mannose 1-phosphate(2-) ⇌ D-mannopyranose 6-phosphate(2-)  (intracellular)
   Genes: TIA2EST36_08445 or MetaCyc_GJUU_1760_MONOMER
   KEGG R01818

15. diphosphate:D-fructose-6-phosphate 1-phosphotransferase, EC 2.7.1.90
   H(+) + D-fructofuranose 1,6-bisphosphate(4-) + phosphate ⇌ diphosphate(3-) + beta-D-fructofuranose 6-phosphate(2-)  (intracellular)
   Genes: TIA2EST36_05390 or TIA2EST36_00455 or TIA2EST36_00735 or TIA2EST36_11085 or MetaCyc_GJUU_1073_MONOMER or MetaCyc_GJUU_2214_MONOMER
   KEGG R00764, R02073

16. D-Fructose-1,6-bisphosphate 1-phosphohydrolase, EC 3.1.3.11
   H2O + D-fructofuranose 1,6-bisphosphate(4-) ⇌ beta-D-fructofuranose 6-phosphate(2-) + phosphate  (intracellular)
   Genes: TIA2EST36_00455 or TIA2EST36_00735 or TIA2EST36_11085 or MetaCyc_GJUU_212_MONOMER
   KEGG R00762, R04780

17. GTP:alpha-D-mannose-1-phosphate guanylyltransferase, EC 2.7.7.13
   H(+) + GTP + alpha-D-mannose 1-phosphate(2-) ⇌ diphosphate(3-) + GDP-alpha-D-mannose  (intracellular)
   Genes: MetaCyc_GJUU_1659_MONOMER
   KEGG R00885

18. GDP:D-mannose-1-phosphate guanylyltransferase, EC 2.7.7.22
   H(+) + GDP-alpha-D-mannose + phosphate ⇌ H(+) + GDP(2-) + alpha-D-mannose 1-phosphate(2-)  (intracellular)
   Genes: MetaCyc_GJUU_1659_MONOMER
   KEGG R00883

19. R02438
   L-rhamnofuranose ⇌ L-rhamnopyranose  (intracellular)
   KEGG R02438

Genes: TIA2EST36_09820, TIA2EST36_09885, MetaCyc_GJUU_1966_MONOMER, MetaCyc_GJUU_1977_MONOMER, TIA2EST36_04085, MetaCyc_GJUU_809_MONOMER, TIA2EST36_00455, TIA2EST36_00735, TIA2EST36_11085, MetaCyc_GJUU_88_MONOMER, MetaCyc_GJUU_2214_MONOMER, TIA2EST36_00730, TIA2EST36_10920, TIA2EST36_04550, TIA2EST36_00050, TIA2EST36_02205, MetaCyc_GJUU_8_MONOMER, MetaCyc_GJUU_434_MONOMER, TIA2EST36_08445, MetaCyc_GJUU_1760_MONOMER, TIA2EST36_01770, TIA2EST36_07425, TIA2EST36_07430, TIA2EST36_07435, TIA2EST36_05390, MetaCyc_GJUU_1073_MONOMER, TIA2EST36_03045, TIA2EST36_03050, MetaCyc_GJUU_605_MONOMER, MetaCyc_GJUU_606_MONOMER, MetaCyc_GJUU_212_MONOMER, MetaCyc_GJUU_2268_MONOMER, MetaCyc_GJUU_864_MONOMER, MetaCyc_GJUU_143_MONOMER, MetaCyc_GJUU_1659_MONOMER

Subsystem: Fructose and mannose metabolism